One subsystem of AGORA2 Escherichia coli P0304777 7, a genome-scale metabolic model of Escherichia coli P0304777 7, version 2.01: 20 reactions and 15 genes.

reaction | equation | compartment | EC | gene rule | PMID
Amylomaltase (maltotriose) | Maltose + maltotriose → D-glucose + Maltotetraose | cytosol | 2.4.1.25 | ECP03047777_RS06760 | -
Maltose phosphorylase | Maltose + phosphate ⇌ beta D-Glucose 1-phosphate + D-glucose | cytosol | 2.4.1.8 | ECP03047777_RS17075 and ECP03047777_RS17075 | -
alpha,alpha-Trehalose:orthophosphate beta-D-glucosyltransferase | phosphate + Trehalose ⇌ beta D-Glucose 1-phosphate + D-glucose | cytosol | 2.4.1.64 | ECP03047777_RS17075 and ECP03047777_RS17075 | -
Amylomaltase (maltotetraose) | Maltose + Maltotetraose → D-glucose + maltopentaose | cytosol | 2.4.1.25 | ECP03047777_RS06760 | -
Amylomaltase (maltopentaose) | Maltose + maltopentaose → D-glucose + Maltohexaose | cytosol | 2.4.1.25 | ECP03047777_RS06760 | -
Amylomaltase (maltohexaose) | Maltose + Maltohexaose → D-glucose + maltoheptaose | cytosol | 2.4.1.25 | ECP03047777_RS06760 | -
Maltodextrin phosphorylase (maltoheptaose) | maltoheptaose + phosphate ⇌ D-Glucose 1-phosphate + Maltohexaose | cytosol | 2.4.1.1 | ECP03047777_RS06755 | -
Maltodextrin phosphorylase (maltopentaose) | maltopentaose + phosphate ⇌ D-Glucose 1-phosphate + Maltotetraose | cytosol | 2.4.1.1 | ECP03047777_RS06755 | -
Maltodextrin phosphorylase (maltohexaose) | Maltohexaose + phosphate ⇌ D-Glucose 1-phosphate + maltopentaose | cytosol | 2.4.1.1 | ECP03047777_RS06755 | -
1,4-beta-D-Glucan glucohydrolase, reversible | cellobiose + H2O ⇌ 2 beta D-glucose | cytosol | 3.2.1.21 | ECP03047777_RS13045 | -
glycogen synthase (ADPGlc) | ADP alpha-D-glucoside(2-) → ADP + Glycogen + H+ | cytosol | 2.4.1.21 | ECP03047777_RS06685 | -
glycogen phosphorylase | Glycogen + phosphate → D-Glucose 1-phosphate | cytosol | - | ECP03047777_RS06755 or ECP03047777_RS06690 | -
Alpha-Glucosidase | H2O + Maltose → 2 D-glucose | cytosol | 3.2.1.20 | ECP03047777_RS21820 | -
maltose-6-phosphate hydrolase | H2O + Maltose 6-phosphate → D-Glucose 6-phosphate + D-glucose | cytosol | 3.2.1.122 | ECP03047777_RS05310 | -
alpha,alpha-trehalose-phosphate synthase (UDP-forming) | D-Glucose 6-phosphate + UDPglucose → H+ + alpha,alpha-Trehalose 6-phosphate + UDP | cytosol | 2.4.1.15 | ECP03047777_RS14205 | -
trehalose-6-phosphate hydrolase | H2O + alpha,alpha-Trehalose 6-phosphate → D-Glucose 6-phosphate + D-glucose | cytosol | 3.2.1.93 | ECP03047777_RS02495 | -
trehalose-phosphatase | H2O + alpha,alpha-Trehalose 6-phosphate → phosphate + Trehalose | cytosol | 3.1.3.12 | ECP03047777_RS14200 | -
Alpha, Alpha-Trehalase | H2O + Trehalose → 2 D-glucose | cytosol | 3.2.1.28 | ECP03047777_RS17815 or ECP03047777_RS06345 | -
maltose O-acetyltransferase | Acetyl-CoA + Maltose ⇌ Acetyl-maltose + CoA | cytosol | 2.3.1.79 | ECP03047777_RS21550 | -
UDPglucose Pyrophosphohydrolase | H2O + UDPglucose → D-Glucose 1-phosphate + 2 H+ + UMP | cytosol | 3.6.1.45, 3.6.1.8, 3.6.1.9 | ECP03047777_RS21445 | -

Subsystem: Starch and sucrose metabolism